# Biosynthesis of cofactors - Hydrocarboniclastica marina (part 2 of 2)
KEGG pathway hmi01240
Organism: Hydrocarboniclastica marina (Prokaryotes > Bacteria > other Gammaproteobacteria > Hydrocarboniclastica)
Projected from a reference pathway through KEGG orthologs, so not all of it need apply to this organism.

[Lipoic acid biosynthesis, plants and bacteria, octanoyl-ACP => dihydrolipoyl-E2/H (module M00881, complete in this genome)]
(4) [Glycine cleavage system H]-N6-octanoyl-L-lysine => Dihydrolipoylprotein. [Glycine cleavage system H]-N6-octanoyl-L-lysine + [Fe-S] cluster scaffold protein carrying a [4Fe-4S]2+ cluster + 2 S-Adenosyl-L-methionine + 2 Reduced [2Fe-2S] ferredoxin + 8 H+ <=> Dihydrolipoylprotein + [Fe-S] cluster scaffold protein + 2 Hydrogen sulfide + 4 Fe2+ + 2 L-Methionine + 2 5'-Deoxyadenosine + 2 Oxidized [2Fe-2S] ferredoxin (R12424, EC 2.8.1.8). Catalysed by lipoyl synthase: lipA.

[Glutathione biosynthesis, glutamate => glutathione (module M00118, complete in this genome)]
(1) L-Glutamate => gamma-L-Glutamyl-L-cysteine. ATP + L-Glutamate + L-Cysteine <=> ADP + Orthophosphate + gamma-L-Glutamyl-L-cysteine (R00894, EC 6.3.2.2). Catalysed by glutamate---cysteine ligase: soil367_16425.
(2) gamma-L-Glutamyl-L-cysteine => Glutathione. ATP + gamma-L-Glutamyl-L-cysteine + Glycine <=> ADP + Orthophosphate + Glutathione (R00497, EC 6.3.2.3). Catalysed by glutathione synthase: soil367_01270.

[Riboflavin biosynthesis, plants and bacteria, GTP => riboflavin/FMN/FAD (module M00125, partly present)]
(1) GTP => 2,5-Diamino-6-(5-phospho-D-ribosylamino)pyrimidin-4(3H)-one. GTP + 4 H2O <=> Formate + 2,5-Diamino-6-(5-phospho-D-ribosylamino)pyrimidin-4(3H)-one + 2 Orthophosphate (R00425, EC 3.5.4.25). Catalysed by GTP cyclohydrolase II: ribA (soil367_03960); 3,4-dihydroxy 2-butanone 4-phosphate synthase / GTP cyclohydrolase II: ribB (soil367_03550).
(2) 2,5-Diamino-6-(5-phospho-D-ribosylamino)pyrimidin-4(3H)-one => 5-Amino-6-(5'-phosphoribosylamino)uracil. 2,5-Diamino-6-(5-phospho-D-ribosylamino)pyrimidin-4(3H)-one + H2O <=> 5-Amino-6-(5'-phosphoribosylamino)uracil + Ammonia (R03459, EC 3.5.4.26). Catalysed by diaminohydroxyphosphoribosylaminopyrimidine deaminase / 5-amino-6-(5-phosphoribosylamino)uracil reductase: ribD (soil367_03545).
(3) 5-Amino-6-(5'-phosphoribosylamino)uracil => 5-Amino-6-(5'-phospho-D-ribitylamino)uracil. 5-Amino-6-(5'-phospho-D-ribitylamino)uracil + NADP+ <=> 5-Amino-6-(5'-phosphoribosylamino)uracil + NADPH + H+ (R03458, EC 1.1.1.193). Catalysed by diaminohydroxyphosphoribosylaminopyrimidine deaminase / 5-amino-6-(5-phosphoribosylamino)uracil reductase: ribD.
(4) 5-Amino-6-(5'-phospho-D-ribitylamino)uracil => 5-Amino-6-(1-D-ribitylamino)uracil. Reaction R07280. No gene is listed for this step.
(5) New starting compound: D-Ribulose 5-phosphate => L-3,4-Dihydroxybutan-2-one 4-phosphate. D-Ribulose 5-phosphate <=> L-3,4-Dihydroxybutan-2-one 4-phosphate + Formate (R07281, EC 4.1.99.12). Catalysed by 3,4-dihydroxy 2-butanone 4-phosphate synthase / GTP cyclohydrolase II: ribB.
(6) 5-Amino-6-(1-D-ribitylamino)uracil + L-3,4-Dihydroxybutan-2-one 4-phosphate => 6,7-Dimethyl-8-(D-ribityl)lumazine. 5-Amino-6-(1-D-ribitylamino)uracil + L-3,4-Dihydroxybutan-2-one 4-phosphate <=> 6,7-Dimethyl-8-(D-ribityl)lumazine + 2 H2O + Orthophosphate (R04457, EC 2.5.1.78). Catalysed by 6,7-dimethyl-8-ribityllumazine synthase: soil367_03555.
(7) 6,7-Dimethyl-8-(D-ribityl)lumazine => Riboflavin. 2 6,7-Dimethyl-8-(D-ribityl)lumazine <=> Riboflavin + 5-Amino-6-(1-D-ribitylamino)uracil (R00066, EC 2.5.1.9). Catalysed by riboflavin synthase: soil367_06290.
(8) Riboflavin => FMN. ATP + Riboflavin <=> ADP + FMN (R00549, EC 2.7.1.26). Catalysed by riboflavin kinase / FMN adenylyltransferase: soil367_03620.
(9) FMN => FAD. ATP + FMN <=> Diphosphate + FAD (R00161, EC 2.7.7.2). Catalysed by riboflavin kinase / FMN adenylyltransferase: soil367_03620.

[Tetrahydrofolate biosynthesis, mediated by ribA and trpF, GTP => THF (module M00840, partly present)]
(1) GTP => 2,5-Diamino-6-(5-phospho-D-ribosylamino)pyrimidin-4(3H)-one. Reaction R00425 (ribA, ribB), as in step 1 of module M00125.
(2) 2,5-Diamino-6-(5-phospho-D-ribosylamino)pyrimidin-4(3H)-one => Dihydroneopterin phosphate. Reaction R11072. No gene is listed for this step.
(3) Dihydroneopterin phosphate => 7,8-Dihydroneopterin. Reaction R04621. No gene is listed for this step.
(4) 7,8-Dihydroneopterin => 6-(Hydroxymethyl)-7,8-dihydropterin. 7,8-Dihydroneopterin <=> Glycolaldehyde + 6-(Hydroxymethyl)-7,8-dihydropterin (R03504, EC 4.1.2.25). Catalysed by 7,8-dihydroneopterin aldolase/epimerase/oxygenase: folB (soil367_02525).
(5) 6-(Hydroxymethyl)-7,8-dihydropterin => 6-Hydroxymethyl-7,8-dihydropterin diphosphate. ATP + 6-(Hydroxymethyl)-7,8-dihydropterin <=> AMP + 6-Hydroxymethyl-7,8-dihydropterin diphosphate (R03503, EC 2.7.6.3). Catalysed by 2-amino-4-hydroxy-6-hydroxymethyldihydropteridine diphosphokinase: folK (soil367_02530), folK (soil367_02550).
(6) From the product of step 4: 6-(Hydroxymethyl)-7,8-dihydropterin => Dihydropteroate. 6-(Hydroxymethyl)-7,8-dihydropterin + 4-Aminobenzoate <=> Dihydropteroate + H2O (R03066, EC 2.5.1.15). Catalysed by dihydropteroate synthase: folP (soil367_16455).
(7) From the product of step 5: 6-Hydroxymethyl-7,8-dihydropterin diphosphate => Dihydropteroate. 6-Hydroxymethyl-7,8-dihydropterin diphosphate + 4-Aminobenzoate <=> Diphosphate + Dihydropteroate (R03067, EC 2.5.1.15). Catalysed by dihydropteroate synthase: folP.
(8) Dihydropteroate => Dihydrofolate. ATP + Dihydropteroate + L-Glutamate <=> ADP + Orthophosphate + Dihydrofolate (R02237, EC 6.3.2.12, 6.3.2.17). Catalysed by dihydrofolate synthase / folylpolyglutamate synthase: soil367_09830.
(9) Dihydrofolate <=> Tetrahydrofolate. Tetrahydrofolate + NAD+ <=> Dihydrofolate + NADH + H+ (R00936, EC 1.5.1.3). Catalysed by dihydrofolate reductase: soil367_04000. Alternatively: Tetrahydrofolate + NADP+ <=> Dihydrofolate + NADPH + H+ (R00939, EC 1.5.1.3). Catalysed by dihydrofolate reductase: soil367_04000.

[De novo pyrimidine biosynthesis, glutamine (+ PRPP) => UMP (module M00051, partly present)]
(1) L-Glutamine => Carbamoyl phosphate. 2 ATP + L-Glutamine + HCO3- + H2O <=> 2 ADP + Orthophosphate + L-Glutamate + Carbamoyl phosphate (R00575, EC 6.3.5.5). Catalysed by carbamoyl-phosphate synthase large subunit: soil367_13695; carbamoyl-phosphate synthase small subunit: soil367_13700.
(2) Carbamoyl phosphate => N-Carbamoyl-L-aspartate. Carbamoyl phosphate + L-Aspartate <=> Orthophosphate + N-Carbamoyl-L-aspartate (R01397, EC 2.1.3.2). Catalysed by aspartate carbamoyltransferase catalytic subunit: soil367_01295.
(3) N-Carbamoyl-L-aspartate => (S)-Dihydroorotate. (S)-Dihydroorotate + H2O <=> N-Carbamoyl-L-aspartate (R01993, EC 3.5.2.3). Catalysed by dihydroorotase: soil367_01300, soil367_05980.
(4) (S)-Dihydroorotate => Orotate. (S)-Dihydroorotate + Quinone <=> Orotate + Hydroquinone (R01868, EC 1.3.5.2). Catalysed by dihydroorotate dehydrogenase: soil367_07360.
(5) Orotate + 5-Phospho-alpha-D-ribose 1-diphosphate => Orotidine 5'-phosphate. Orotidine 5'-phosphate + Diphosphate <=> Orotate + 5-Phospho-alpha-D-ribose 1-diphosphate (R01870, EC 2.4.2.10). Catalysed by orotate phosphoribosyltransferase: soil367_01880.
(6) Orotidine 5'-phosphate => UMP. Orotidine 5'-phosphate <=> UMP + CO2 (R00965, EC 4.1.1.23). Catalysed by orotidine-5'-phosphate decarboxylase: soil367_07305.

[Thiamine biosynthesis, prokaryotes, AIR (+ DXP/tyrosine) => TMP/TPP (module M00127, partly present)]
(1) Sulfur-carrier protein => Adenylyl-[sulfur-carrier protein]. Reaction R07459. No gene is listed for this step.
(2) Adenylyl-[sulfur-carrier protein] => Thiocarboxy-[sulfur-carrier protein]. Reaction R07461. No gene is listed for this step.
(3) New starting compound: L-Tyrosine => Iminoglycine. Reaction R10246. No gene is listed for this step.
(4) 1-Deoxy-D-xylulose 5-phosphate + Iminoglycine + Thiocarboxy-[sulfur-carrier protein] => 2-[(2R,5Z)-2-Carboxy-4-methylthiazol-5(2H)-ylidene]ethyl phosphate. 1-Deoxy-D-xylulose 5-phosphate + Iminoglycine + Thiocarboxy-[sulfur-carrier protein] <=> 2-[(2R,5Z)-2-Carboxy-4-methylthiazol-5(2H)-ylidene]ethyl phosphate + Sulfur-carrier protein + 2 H2O (R10247, EC 2.8.1.10). Catalysed by thiazole synthase: soil367_15675.
(5) 2-[(2R,5Z)-2-Carboxy-4-methylthiazol-5(2H)-ylidene]ethyl phosphate => 2-(2-Carboxy-4-methylthiazol-5-yl)ethyl phosphate. Reaction R09977. No gene is listed for this step.
(6) New starting compound: Aminoimidazole ribotide => 4-Amino-2-methyl-5-(phosphooxymethyl)pyrimidine. Aminoimidazole ribotide + S-Adenosyl-L-methionine <=> 4-Amino-2-methyl-5-(phosphooxymethyl)pyrimidine + 5'-Deoxyadenosine + L-Methionine + Formate + CO (R03472, EC 4.1.99.17). Catalysed by phosphomethylpyrimidine synthase: soil367_03235.
(7) 4-Amino-2-methyl-5-(phosphooxymethyl)pyrimidine => 4-Amino-5-hydroxymethyl-2-methylpyrimidine diphosphate. ATP + 4-Amino-2-methyl-5-(phosphooxymethyl)pyrimidine <=> ADP + 4-Amino-5-hydroxymethyl-2-methylpyrimidine diphosphate (R04509, EC 2.7.4.7). Catalysed by hydroxymethylpyrimidine/phosphomethylpyrimidine kinase: soil367_02620.
(8) 4-Amino-5-hydroxymethyl-2-methylpyrimidine diphosphate + 2-(2-Carboxy-4-methylthiazol-5-yl)ethyl phosphate => Thiamin monophosphate. 4-Amino-5-hydroxymethyl-2-methylpyrimidine diphosphate + 2-(2-Carboxy-4-methylthiazol-5-yl)ethyl phosphate <=> Thiamin monophosphate + Diphosphate + CO2 (R10712, EC 2.5.1.3). Catalysed by thiamine-phosphate pyrophosphorylase: soil367_02615.
(9) Thiamin monophosphate => Thiamin diphosphate. ATP + Thiamin monophosphate <=> ADP + Thiamin diphosphate (R00617, EC 2.7.4.16). Catalysed by thiamine-monophosphate kinase: thiL (soil367_03565).

[Pantothenate biosynthesis, valine/L-aspartate => pantothenate (module M00119, partly present)]
(1) L-Valine <=> 3-Methyl-2-oxobutanoic acid. L-Valine + 2-Oxoglutarate <=> 3-Methyl-2-oxobutanoic acid + L-Glutamate (R01214, EC 2.6.1.42). Catalysed by branched-chain amino acid aminotransferase: soil367_03120.
(2) 3-Methyl-2-oxobutanoic acid => 2-Dehydropantoate. 5,10-Methylenetetrahydrofolate + 3-Methyl-2-oxobutanoic acid + H2O <=> Tetrahydrofolate + 2-Dehydropantoate (R01226, EC 2.1.2.11). Catalysed by 3-methyl-2-oxobutanoate hydroxymethyltransferase: panB (soil367_02545).
(3) 2-Dehydropantoate => (R)-Pantoate. (R)-Pantoate + NADP+ <=> 2-Dehydropantoate + NADPH + H+ (R02472, EC 1.1.1.169). Catalysed by 2-dehydropantoate 2-reductase: soil367_10575, soil367_14365.
(4) New starting compound: L-Aspartate => beta-Alanine. Reaction R00489. No gene is listed for this step.
(5) (R)-Pantoate + beta-Alanine => Pantothenate. ATP + (R)-Pantoate + beta-Alanine <=> AMP + Diphosphate + Pantothenate (R02473, EC 6.3.2.1). Catalysed by pantoate--beta-alanine ligase: soil367_02540.

[C1-unit interconversion, prokaryotes (module M00140, partly present)]
(1) Tetrahydrofolate => 5,10-Methylenetetrahydrofolate. 5,10-Methylenetetrahydrofolate + Glycine + H2O <=> Tetrahydrofolate + L-Serine (R00945, EC 2.1.2.1). Catalysed by glycine hydroxymethyltransferase: soil367_03535.
(2) 5,10-Methylenetetrahydrofolate <=> 5,10-Methenyltetrahydrofolate. 5,10-Methylenetetrahydrofolate + NADP+ <=> 5,10-Methenyltetrahydrofolate + NADPH (R01220, EC 1.5.1.5). Catalysed by methylenetetrahydrofolate dehydrogenase (NADP+) / methenyltetrahydrofolate cyclohydrolase: soil367_06620.
(3) 5,10-Methenyltetrahydrofolate <=> 10-Formyltetrahydrofolate. 5,10-Methenyltetrahydrofolate + H2O <=> 10-Formyltetrahydrofolate + H+ (R01655, EC 3.5.4.9). Catalysed by methylenetetrahydrofolate dehydrogenase (NADP+) / methenyltetrahydrofolate cyclohydrolase: soil367_06620.
(4) 10-Formyltetrahydrofolate => Tetrahydrofolate. Reaction R00943. No gene is listed for this step.

[Further reactions]
  Sirohydrochlorin => Cobalt-sirohydrochlorin. Sirohydrochlorin + Cobalt ion <=> Cobalt-sirohydrochlorin + 2 H+ (R05807, EC 4.99.1.3). Catalysed by sirohydrochlorin cobaltochelatase: soil367_08110.
  Cobyrinate => Cob(II)yrinate a,c diamide. Cobyrinate + 2 L-Glutamine + 2 ATP + 2 H2O <=> Cob(II)yrinate a,c diamide + 2 L-Glutamate + 2 ADP + 2 Orthophosphate (R05815, EC 6.3.5.11). Catalysed by cobyrinic acid a,c-diamide synthase: soil367_14605.
  1,4-Dihydroxy-2-naphthoyl-CoA => 1,4-Dihydroxy-2-naphthoate. 1,4-Dihydroxy-2-naphthoyl-CoA + H2O <=> 1,4-Dihydroxy-2-naphthoate + CoA (R07262, EC 3.1.2.28). Catalysed by 1,4-dihydroxy-2-naphthoyl-CoA hydrolase: soil367_07490.
  Hydrogenobyrinate => Hydrogenobyrinate a,c diamide. Hydrogenobyrinate + 2 L-Glutamine + 2 ATP + 2 H2O <=> Hydrogenobyrinate a,c diamide + 2 Orthophosphate + 2 L-Glutamate + 2 ADP (R05224, EC 6.3.5.9). Catalysed by cobyrinic acid a,c-diamide synthase: soil367_14605.
  Hydrogenobyrinate a,c diamide => Cob(II)yrinate a,c diamide. Hydrogenobyrinate a,c diamide + Cobalt ion + ATP + H2O <=> Cob(II)yrinate a,c diamide + Orthophosphate + ADP + H+ (R05227, EC 6.6.1.2). Catalysed by cobaltochelatase CobN: soil367_14590.
  Demethylmenaquinol => Menaquinol. Demethylmenaquinol + S-Adenosyl-L-methionine <=> Menaquinol + S-Adenosyl-L-homocysteine (R09736, EC 2.1.1.163). Catalysed by demethylmenaquinone methyltransferase / 2-methoxy-6-polyprenyl-1,4-benzoquinol methylase: soil367_14005.
  Coproporphyrin III => Fe-coproporphyrin III. Fe-coproporphyrin III + 2 H+ <=> Coproporphyrin III + Fe2+ (R11329, EC 4.99.1.9). Catalysed by protoporphyrin/coproporphyrin ferrochelatase: soil367_01095.
  D-Glucose 1-phosphate => UDP-glucose. UTP + D-Glucose 1-phosphate <=> Diphosphate + UDP-glucose (R00289, EC 2.7.7.9). Catalysed by UTP--glucose-1-phosphate uridylyltransferase: galU (soil367_07830).
  UDP-glucose => UDP-glucuronate. UDP-glucose + H2O + 2 NAD+ <=> UDP-glucuronate + 2 NADH + 2 H+ (R00286, EC 1.1.1.22). Catalysed by UDPglucose 6-dehydrogenase: soil367_07680.
  D-4'-Phosphopantothenate => (R)-4'-Phosphopantothenoyl-L-cysteine. CTP + D-4'-Phosphopantothenate + L-Cysteine <=> CMP + Diphosphate + (R)-4'-Phosphopantothenoyl-L-cysteine (R04231, EC 6.3.2.5). Catalysed by phosphopantothenoylcysteine decarboxylase / phosphopantothenate---cysteine ligase: coaBC (soil367_15885).
  (R)-4'-Phosphopantothenoyl-L-cysteine => Pantetheine 4'-phosphate. (R)-4'-Phosphopantothenoyl-L-cysteine <=> Pantetheine 4'-phosphate + CO2 (R03269, EC 4.1.1.36). Catalysed by phosphopantothenoylcysteine decarboxylase / phosphopantothenate---cysteine ligase: coaBC.
  Pantetheine 4'-phosphate => Dephospho-CoA. ATP + Pantetheine 4'-phosphate <=> Diphosphate + Dephospho-CoA (R03035, EC 2.7.7.3). Catalysed by pantetheine-phosphate adenylyltransferase: soil367_15945.
  Dephospho-CoA => CoA. ATP + Dephospho-CoA <=> ADP + CoA (R00130, EC 2.7.1.24). Catalysed by dephospho-CoA kinase: soil367_11695.
  3-Aminopropanal => beta-Alanine. 3-Aminopropanal + NAD+ + H2O <=> beta-Alanine + NADH + H+ (R00904, EC 1.2.1.3). Catalysed by aldehyde dehydrogenase (NAD+): soil367_02465.
  8-Amino-7-(carboxyamino)nonanoate => Dethiobiotin. 8-Amino-7-(carboxyamino)nonanoate + ATP <=> Dethiobiotin + ADP + Orthophosphate (R12934, EC 6.3.3.3). Catalysed by dethiobiotin synthetase: bioD.
  Chorismate => 4-Amino-4-deoxychorismate. Chorismate + L-Glutamine <=> 4-Amino-4-deoxychorismate + L-Glutamate (R01716, EC 2.6.1.85). Catalysed by para-aminobenzoate synthetase component I: pabB (soil367_09975).
  4-Amino-4-deoxychorismate => 4-Aminobenzoate. 4-Amino-4-deoxychorismate <=> 4-Aminobenzoate + Pyruvate (R05553, EC 4.1.3.38). Catalysed by 4-amino-4-deoxychorismate lyase: soil367_06555.
  Phylloquinone => Phylloquinol. Phylloquinone + NADH + H+ <=> Phylloquinol + NAD+ (R03816, EC 1.6.5.2). Catalysed by NAD(P)H dehydrogenase (quinone): soil367_08720, soil367_10805, soil367_16710.
  Heme => Heme O. Heme + H2O + trans,trans-Farnesyl diphosphate <=> Heme O + Diphosphate (R07411, EC 2.5.1.141). Catalysed by heme o synthase: soil367_00280.
  GTP => 7,8-Dihydroneopterin 3'-triphosphate. GTP + H2O <=> 7,8-Dihydroneopterin 3'-triphosphate + Formate (R00424, EC 3.5.4.16). Catalysed by GTP cyclohydrolase IA: folE (soil367_01155).
  4-Methyl-5-(2-phosphooxyethyl)thiazole + 4-Amino-5-hydroxymethyl-2-methylpyrimidine diphosphate => Thiamin monophosphate. 4-Amino-5-hydroxymethyl-2-methylpyrimidine diphosphate + 4-Methyl-5-(2-phosphooxyethyl)thiazole <=> Diphosphate + Thiamin monophosphate (R03223, EC 2.5.1.3). Catalysed by thiamine-phosphate pyrophosphorylase: soil367_02615.
  Menaquinone => Menaquinol. Menaquinone + H+ + NADH <=> Menaquinol + NAD+ (R02964, EC 1.6.5.2). Catalysed by NAD(P)H dehydrogenase (quinone): soil367_08720, soil367_10805, soil367_16710.
  NAD+ => NADP+. ATP + NAD+ <=> ADP + NADP+ (R00104, EC 2.7.1.23). Catalysed by NAD+ kinase: soil367_05430.
  Dihydrofolate <=> Folate. Dihydrofolate + NAD+ <=> Folate + NADH + H+ (R02235, EC 1.5.1.3). Catalysed by dihydrofolate reductase: soil367_04000.
  Folate => Tetrahydrofolate. Tetrahydrofolate + 2 NAD+ <=> Folate + 2 NADH + 2 H+ (R00937, EC 1.5.1.3). Catalysed by dihydrofolate reductase: soil367_04000.
  Tetrahydrofolate <=> THF-L-glutamate. ATP + Tetrahydrofolate + L-Glutamate <=> ADP + Orthophosphate + THF-L-glutamate (R00942, EC 6.3.2.17). Catalysed by dihydrofolate synthase / folylpolyglutamate synthase: soil367_09830.
  Folate => Tetrahydrofolate. Tetrahydrofolate + 2 NADP+ <=> Folate + 2 NADPH + 2 H+ (R00940, EC 1.5.1.3). Catalysed by dihydrofolate reductase: soil367_04000.
  Dihydrofolate <=> Folate. Dihydrofolate + NADP+ <=> Folate + NADPH + H+ (R02236, EC 1.5.1.3). Catalysed by dihydrofolate reductase: soil367_04000.
  UDP-glucuronate <=> UDP-D-galacturonate (R01385, EC 5.1.3.6). Catalysed by UDP-glucuronate 4-epimerase: soil367_07810.
  4-Amino-5-hydroxymethyl-2-methylpyrimidine => 4-Amino-2-methyl-5-(phosphooxymethyl)pyrimidine. ATP + 4-Amino-5-hydroxymethyl-2-methylpyrimidine <=> ADP + 4-Amino-2-methyl-5-(phosphooxymethyl)pyrimidine (R03471, EC 2.7.1.49). Catalysed by hydroxymethylpyrimidine/phosphomethylpyrimidine kinase: soil367_02620.
  Enzyme N6-(dihydrolipoyl)lysine <=> Enzyme N6-(lipoyl)lysine. Enzyme N6-(dihydrolipoyl)lysine + NAD+ <=> Enzyme N6-(lipoyl)lysine + NADH + H+ (R07618, EC 1.8.1.4). Catalysed by dihydrolipoyl dehydrogenase: lpdA (soil367_08200), soil367_15650.
  L-Methionine => S-Adenosyl-L-methionine. Orthophosphate + Diphosphate + S-Adenosyl-L-methionine <=> ATP + L-Methionine + H2O (R00177, EC 2.5.1.6). Catalysed by S-adenosylmethionine synthetase: soil367_03370.
  Nicotinate => Nicotinate D-ribonucleotide. Nicotinate D-ribonucleotide + Diphosphate + ADP + Orthophosphate <=> Nicotinate + 5-Phospho-alpha-D-ribose 1-diphosphate + ATP + H2O + H+ (R01724, EC 6.3.4.21). Catalysed by nicotinate phosphoribosyltransferase: pncB (soil367_09425).
  Cob(I)alamin => Cobamide coenzyme. ATP + Cob(I)alamin <=> Triphosphate + Cobamide coenzyme (R01492, EC 2.5.1.17). Catalysed by cob(I)alamin adenosyltransferase: soil367_10580; cob(I)alamin adenosyltransferase: cobO.
  L-Cysteine => [Enzyme]-S-sulfanylcysteine. [Enzyme]-cysteine + L-Cysteine <=> [Enzyme]-S-sulfanylcysteine + L-Alanine (R07460, EC 2.8.1.7). Catalysed by cysteine desulfurase: soil367_08040, soil367_16955.
  Reduced FMN => Dimethylbenzimidazole. Reduced FMN + Oxygen <=> Dimethylbenzimidazole + D-Erythrose 4-phosphate + H2O (R09083, EC 1.13.11.79). Catalysed by 5,6-dimethylbenzimidazole synthase: bluB (soil367_05765).
  7,8-Dihydrobiopterin => Tetrahydrobiopterin. Tetrahydrobiopterin + NADP+ <=> 7,8-Dihydrobiopterin + NADPH + H+ (R11765, EC 1.5.1.3). Catalysed by dihydrofolate reductase: soil367_04000.
  THF-polyglutamate <=> THF-polyglutamate. ATP + THF-polyglutamate(n) + L-Glutamate <=> ADP + Orthophosphate + THF-polyglutamate(n+1) (R04241, EC 6.3.2.17). Catalysed by dihydrofolate synthase / folylpolyglutamate synthase: soil367_09830.

[Modules complete in this genome]
  Adenine ribonucleotide biosynthesis, IMP => ADP,ATP (M00049)
  Pyrimidine ribonucleotide biosynthesis, UMP => UDP/UTP,CDP/CTP (M00052)
  NAD biosynthesis, aspartate => quinolinate => NAD (M00115)
  Ubiquinone biosynthesis, prokaryotes, chorismate (+ polyprenyl-PP) => ubiquinol (M00117)
  Glutathione biosynthesis, glutamate => glutathione (M00118)
  Heme biosynthesis, plants and bacteria, glutamate => heme (M00121)
  Cobalamin biosynthesis, cobyrinate a,c-diamide => cobalamin (M00122)
  Biotin biosynthesis, pimeloyl-ACP/CoA => biotin (M00123)
  Pyridoxal phosphate biosynthesis, erythrose-4P => pyridoxal-P (M00124)
  Pimeloyl-ACP biosynthesis, BioC-BioH pathway, malonyl-ACP => pimeloyl-ACP (M00572)
  Siroheme biosynthesis, glutamyl-tRNA => siroheme (M00846)
  Lipoic acid biosynthesis, plants and bacteria, octanoyl-ACP => dihydrolipoyl-E2/H (M00881)
  Molybdenum cofactor biosynthesis, GTP => molybdenum cofactor (M00880)
